One subsystem of Generated from BioCyc Pathway/Genome Database (streppneumo/isp), a genome-scale metabolic model of an organism or community that the file does not name: 3 reactions.
The model file names no subsystems; reactions are grouped by the subsystem or pathway that their identifiers have in BiGG, VMH, KEGG or MetaCyc, so a group may be only a fragment of its pathway.

1. ATP:D-allose 6-phosphotransferase
   D-allose: + ATP: C10H12N5O13P3 => H+: H + D-allose-6-phosphate: C6H11O9P + ADP: C10H12N5O10P2  (CCO-CYTOSOL)

2. Allose 6-phosphate isomerase
   D-allose-6-phosphate: C6H11O9P => D-allulose-6-phosphate: C6H11O9P  (CCO-CYTOSOL)

3. D-allulose-6-phosphate 3-epimerase
   D-allulose-6-phosphate: C6H11O9P => D-fructose 6-phosphate: C6H11O9P  (CCO-CYTOSOL)

Subsystem: D-allose degradation